One subsystem of Caccovivens_sp944383685_corn_gapFilled_adapted (ParkinsonLab/Chicken_microbiome), a genome-scale metabolic model of an organism or community that the file does not name: 11 reactions and 2 genes.

1. 4-hydroxybenzaldehyde:NAD+ oxidoreductase, EC 1.2.1.28
   H2O + NAD + p-Hydroxybenzaldehyde ⇌ 2 H+ + NADH + 4-Hydroxybenzoate  (cytosol)

2. 4-Hydroxybenzaldehyde:NADP+ oxidoreductase, EC 1.2.1.7
   H2O + NADP + p-Hydroxybenzaldehyde ⇌ 2 H+ + NADPH + 4-Hydroxybenzoate  (cytosol)
   Genes: k141_106_7043_8317

3. Benzaldehyde:NAD+ oxidoreductase, EC 1.2.1.28
   H2O + NAD + Benzaldehyde ⇌ 2 H+ + NADH + Benzoate  (cytosol)
   Genes: k141_49_1966_542

4. benzaldehyde:NADP+ oxidoreductase, EC 1.2.1.7
   H2O + NADP + Benzaldehyde ⇌ 2 H+ + NADPH + Benzoate  (cytosol)
   Genes: k141_106_7043_8317

5. p-Methylbenzaldehyde:NADP+ oxidoreductase, EC 1.2.1.7
   H2O + NADP + p-Tolualdehyde ⇌ 2 H+ + NADPH + Toluate  (cytosol)
   Genes: k141_106_7043_8317 or k141_49_1966_542

6. Benzaldehyde dehydrogenase, EC 1.2.1.7
   H2O + NAD + p-Tolualdehyde ⇌ 2 H+ + NADH + Toluate  (cytosol)
   Genes: k141_106_7043_8317

7. rxn03934, EC 1.2.1.7
   H2O + NADP + o-Tolualdehyde ⇌ 2 H+ + NADPH + o-Toluate  (cytosol)
   Genes: k141_106_7043_8317 or k141_49_1966_542

8. rxn03935, EC 1.2.1.7
   H2O + NADP + m-Tolualdehyde ⇌ 2 H+ + NADPH + m-toluate  (cytosol)
   Genes: k141_106_7043_8317 or k141_49_1966_542

9. Benzaldehyde dehydrogenase, EC 1.2.1.7
   H2O + NAD + m-Tolualdehyde ⇌ 2 H+ + NADH + m-toluate  (cytosol)
   Genes: k141_106_7043_8317

10. 3-hydroxybenzaldehyde:NADP+ oxidoreductase, EC 1.2.1.7
   H2O + NADP + 3-Hydroxybenzaldehyde ⇌ 2 H+ + NADPH + 3-Hydroxybenzoate  (cytosol)
   Genes: k141_106_7043_8317

11. 3-hydroxybenzaldehyde:NAD+ oxidoreductase, EC 1.2.1.28
   H2O + NAD + 3-Hydroxybenzaldehyde ⇌ 2 H+ + NADH + 3-Hydroxybenzoate  (cytosol)

Genes: k141_106_7043_8317, k141_49_1966_542

Subsystem: mandelate degradation I